Organism: Aeromonas media
Category: Metabolite Pathway / Metabolic
Propagated by homology from SMP0653278

## Description
The metabolism of 1-Acyl-sn-glycero-3-phosphoethanolamine compounds represents a tightly coordinated sequence of biosynthetic and degradative processes that connect lipid metabolism with central carbon pathways such as glycolysis. The pathway typically begins with the formation of glycerol 3-phosphate, generated through the NADPH-dependent reduction of dihydroxyacetone phosphate (DHAP) by glycerol-3-phosphate dehydrogenase, linking the lipid pathway to glycolytic intermediates. This glycerol 3-phosphate then serves as a foundational scaffold for phospholipid biosynthesis. In the first acylation step, glycerol-3-phosphate acyltransferase transfers an acyl group from a corresponding acyl-CoA (such as lauroyl-, myristoyl-, or palmitoyl-CoA) to the sn-1 position, producing a lysophosphatidic acid (LysoPA) species. A second acyl chain, typically unsaturated, is added at the sn-2 position by 1-acylglycerol-3-phosphate O-acyltransferase, forming a fully acylated phosphatidic acid (PA). This PA is then activated by CDP-diglyceride synthetase using cytidine triphosphate (CTP) to yield CDP-diacylglycerol (CDP-DG), a key intermediate in the biosynthesis of phospholipids. Through the action of phosphatidylserine synthase, L-serine is incorporated to form phosphatidylserine (PS), which is subsequently decarboxylated by phosphatidylserine decarboxylase to produce phosphatidylethanolamine (PE). This PE can then undergo N-acylation of its ethanolamine headgroup, catalyzed by phospholipase A1, which transfers an additional acyl group (often saturated) from an acyl-CoA to form 1-Acyl-sn-glycero-3-phosphoethanolamine (N-acyl-PE). At this point, the N-acyl-PE molecule may function as a membrane-associated signaling or structural lipid. However, it can also be routed back into central metabolism. Glycerophosphoryl diester phosphodiesterase hydrolyzes the compound to yield 1-acyl-sn-glycerol 3-phosphate, ethanolamine, and a proton. The liberated ethanolamine is further catabolized by ethanolamine ammonia-lyase, which converts it into acetaldehyde and ammonia. Acetaldehyde is then oxidized by acetaldehyde dehydrogenase in the presence of NAD⁺ and Coenzyme A to form acetyl-CoA, a core metabolic intermediate that feeds directly into the TCA cycle or glycolysis via the acetyl-CoA.

Pathway: 1-Acyl-sn-glycero-3-phosphoethanolamine (N-C14:0) metabolism (SMP0696983)